MetaCyc:pentose phosphate pathway (non-oxidative branch) I in an organism or community that the file does not name
Subsystem of Model Exported from COBRA Toolbox (emilpaulitz/PCM), a genome-scale metabolic model of an organism or community that the file does not name. It holds 3 reactions and 4 genes.

1. D-Ribulose-5-phosphate 3-epimerase (R01529), EC 5.1.3.1
   Ribulose 5-phosphate <=> Xylulose 5-phosphate  (chloroplast)
   Genes: ATTsu_0_5G60160

2. D-Fructose 6-phosphate:D-glyceraldehyde-3-phosphate glycolaldehyde transferase (R01067), EC 2.2.1.1
   D-Fructose 6-phosphate + Glyceraldehyde 3-phosphate <=> 2 H+, proton + Xylulose 5-phosphate + Erythrose 4-phosphate  (chloroplast)
   Genes: ATTsu_0_2G44480 or ATTsu_0_3G55980

3. sedoheptulose-7-phosphate:D-glyceraldehyde-3-phosphate glyceronetransferase (R08575), EC 2.2.1.2
   2 H+, proton + Glyceraldehyde 3-phosphate + Sedoheptulose 7-phosphate <=> D-Fructose 6-phosphate + Erythrose 4-phosphate  (chloroplast)
   Genes: ATTsu_0_5G21260